One subsystem of ModelinRefCondition_g1p (SystemsBioinformatics/cbmpy), a genome-scale metabolic model of an organism or community that the file does not name: 5 reactions.
The model file names no subsystems; reactions are grouped by the subsystem or pathway that their identifiers have in BiGG, VMH, KEGG or MetaCyc, so a group may be only a fragment of its pathway.

1. D-Lactaldehyde_NAD+ oxidoreductase (glutathione-formylating)
   NAD+ + Reduced glutathione + D-Lactaldehyde <=> H+ + NADH + (R)-S-Lactoylglutathione  (cytosol)

2. D-lactate dehydrogenase, EC 1.1.1.28
   NAD+ + D-Lactate <=> H+ + NADH + Pyruvate  (cytosol)

3. acetate kinase, EC 2.7.2.1, 2.7.2.15
   ATP + Acetate <=> ADP + Acetyl phosphate  (cytosol)

4. phosphotransacetylase, EC 2.3.1.8
   Acetyl-CoA + Phosphate <=> CoA + Acetyl phosphate  (cytosol)

5. acetyl-CoA synthetase, EC 6.2.1.1
   ATP + CoA + Acetate => Diphosphate + Acetyl-CoA + AMP  (cytosol)

Subsystem: Pyruvate metabolism